Cardiolipin Biosynthesis CL(a-13:0/a-21:0/a-25:0/a-21:0) (SMP0044705, PW045609)

Organism: Homo sapiens
Category: Metabolite Pathway / Disease

Description:
Cardiolipin (CL) is an important component of the inner mitochondrial membrane where it constitutes about 20% of the total lipid composition. It is essential for the optimal function of numerous enzymes that are involved in mitochondrial energy metabolism. (Wikipedia) Cardiolipin biosynthesis occurs mainly in the mitochondria, but there also exists an alternative synthesis route for CDP-diacylglycerol that takes place in the endoplasmic reticulum. This second route may supplement this pathway. All membrane-localized enzymes are coloured dark green in the image. First, dihydroxyacetone phosphate (or glycerone phosphate) from glycolysis is used by the cytosolic enzyme glycerol-3-phosphate dehydrogenase [NAD(+)] to synthesize sn-glycerol 3-phosphate. Second, the mitochondrial outer membrane enzyme glycerol-3-phosphate acyltransferase esterifies an acyl-group to the sn-1 position of sn-glycerol 3-phosphate to form 1-acyl-sn-glycerol 3-phosphate (lysophosphatidic acid or LPA). Third, the enzyme 1-acyl-sn-glycerol-3-phosphate acyltransferase converts LPA into phosphatidic acid (PA or 1,2-diacyl-sn-glycerol 3-phosphate) by esterifying an acyl-group to the sn-2 position of the glycerol backbone. PA is then transferred to the inner mitochondrial membrane to continue cardiolipin synthesis. Fourth, magnesium-dependent phosphatidate cytidylyltransferase catalyzes the conversion of PA into CDP-diacylglycerol. Fifth, CDP-diacylglycerol--glycerol-3-phosphate 3-phosphatidyltransferase synthesizes phosphatidylglycerophosphate (PGP). Sixth, phosphatidylglycerophosphatase and protein-tyrosine phosphatase dephosphorylates PGP to form phosphatidylglycerol (PG). Last, cardiolipin synthase catalyzes the synthesis of cardiolipin by transferring a phosphatidyl group from a second CDP-diacylglycerol to PG. It requires a divalent metal cation cofactor. Newly synthesized cardiolipins undergo remodeling, a process carried out by the enzyme tafazzin. A mutated tafazzin gene disrupts this post-synthetic remodeling and causes Barth syndrome (BTHS), an X-linked human disease (PMID: 16973164). BTHS patients seem to lack acyl specificity and consequently, many potential cardiolipin species can exist (PMID: 16226238).

Proteins:
Phosphatidate cytidylyltransferase 2 (CDS2, O95674); Cardiolipin synthase (CRLS1, Q9UJA2); CDP-diacylglycerol--glycerol-3-phosphate 3-phosphatidyltransferase, mitochondrial (PGS1, Q32NB8); Glycerol-3-phosphate acyltransferase 1, mitochondrial (GPAM, Q9HCL2); Glycerol-3-phosphate dehydrogenase [NAD(+)], cytoplasmic (GPD1, P21695); Phosphatidylglycerophosphatase and protein-tyrosine phosphatase 1 (PTPMT1, Q8WUK0); 1-acyl-sn-glycerol-3-phosphate acyltransferase epsilon (AGPAT5, Q9NUQ2)

Metabolites:
Anteisoheneicosanoyl-CoA; Anteisotridecanoyl-CoA; CDP-DG(a-13:0/a-21:0); CDP-DG(a-25:0/a-21:0); CL(a-13:0/a-21:0/a-25:0/a-21:0); Coenzyme A; Cytidine monophosphate; Cytidine triphosphate; Dihydroxyacetone phosphate; Glycerol 3-phosphate; Hydrogen Ion; LPA(a-13:0/0:0); NAD; NADH; PA(a-13:0/a-21:0); PG(a-13:0/a-21:0); PGP(a-13:0/a-21:0); Phosphate; Pyrophosphate; Water

Reactions and transport:
1. NADH + Dihydroxyacetone phosphate + Hydrogen Ion => NAD + Glycerol 3-phosphate; catalyst: Glycerol-3-phosphate dehydrogenase [NAD(+)], cytoplasmic (GPD1)
2. Anteisotridecanoyl-CoA + Glycerol 3-phosphate => Coenzyme A + LPA(a-13:0/0:0); catalyst: Glycerol-3-phosphate acyltransferase 1, mitochondrial (GPAM)
3. Anteisoheneicosanoyl-CoA + LPA(a-13:0/0:0) => Coenzyme A + PA(a-13:0/a-21:0); catalyst: 1-acyl-sn-glycerol-3-phosphate acyltransferase epsilon (AGPAT5)
4. Cytidine triphosphate + PA(a-13:0/a-21:0) => CDP-DG(a-13:0/a-21:0) + Pyrophosphate; catalyst: Phosphatidate cytidylyltransferase 2 (CDS2); EC 2.7.7.41
5. CDP-DG(a-13:0/a-21:0) + Glycerol 3-phosphate => Cytidine monophosphate + PGP(a-13:0/a-21:0); catalyst: CDP-diacylglycerol--glycerol-3-phosphate 3-phosphatidyltransferase, mitochondrial (PGS1); EC 2.7.8.5
6. PGP(a-13:0/a-21:0) + Water => PG(a-13:0/a-21:0) + Phosphate; catalyst: Phosphatidylglycerophosphatase and protein-tyrosine phosphatase 1 (PTPMT1)
7. PG(a-13:0/a-21:0) + CDP-DG(a-25:0/a-21:0) => Cytidine monophosphate + CL(a-13:0/a-21:0/a-25:0/a-21:0); catalyst: Cardiolipin synthase (CRLS1)

Linked pathways:
Glycolysis via Dihydroxyacetone phosphate

References:
PMID 16678169, PMID 21173190, PMID 22409430, PMID 18238778, PMID 16460752, PMID 24549054, PMID 7772607, PMID 14702039, PMID 17974005